thiamine diphosphate biosynthesis II (Bacillus) in an organism or community that the file does not name
Subsystem of Fischerella-sp-NIES-3754 (paromita98/RECONSTRUCTION-OF-GENOME-SCALE-METABOLIC-MODEL), a genome-scale metabolic model of an organism or community that the file does not name. It holds 3 reactions.

1. 2-methyl-4-amino-5-hydroxymethylpyrimidine-diphosphate:4-methyl-5-(2-phosphoethyl)-thiazole 2-methyl-4-aminopyridine-5-methenyltransferase, EC 2.5.1.3
   4-Methyl-5--2-phosphoethyl-thiazole + 4-Amino-2-methyl-5-diphosphomethylpyrimidine => PPi + Thiamine phosphate  (cytosol)
   KEGG R03223; MetaNetX MNXR104908

2. ATP:thiamin-phosphate phosphotransferase, EC 2.7.4.16
   H+ + ATP + Thiamine phosphate => TPP + ADP  (cytosol)
   KEGG R00617; MetaNetX MNXR104907

3. thiamine-phosphate diphosphorylase, EC 2.5.1.3
   H+ + 4-Amino-2-methyl-5-diphosphomethylpyrimidine + 2-(2-Carboxy-4-methylthiazol-5-yl)ethyl phosphate => PPi + CO2 + Thiamine phosphate  (cytosol)